iSbBS512_1146 (pascalaldo/bigg_models_data), a genome-scale metabolic model of an organism or community that the file does not name: subsystems with one or two reactions
The model file names no subsystems; reactions are grouped by the subsystem or pathway that their identifiers have in BiGG, VMH, KEGG or MetaCyc, so a group may be only a fragment of its pathway.

Alternate Carbon
- trans-Aconitate ⇌ cis-Aconitate in the cytosol. aconitate isomerase (spontaneous) (EC 5.3.3.7), spontaneous (no gene).
- trans-Aconitate + S-Adenosyl-L-methionine → E-3-carboxy-2-pentenedioate 6-methyl ester + S-Adenosyl-L-homocysteine in the cytosol. Trans-aconitate methyltransferase (EC 2.1.1.144), encoded by SbBS512_E1690.

Biomass and maintenance functions
- ATP + H2O → ADP + H+ + Phosphate in the cytosol. ATP maintenance requirement (EC 3.6.1.15, 3.6.1.3, 3.6.1.5), no gene assigned.
- ATP + H2O → ADP + H+ + Phosphate in the cytosol. nucleoside-triphosphatase (ATP) (EC 3.6.1.15, 3.6.1.3, 3.6.1.5), encoded by SbBS512_E0599 or SbBS512_E4693.

ROS Detoxification
- 2 Hydrogen peroxide → 2 H2O + O2 in the cytosol. catalase (EC 1.11.1.21, 1.11.1.6), encoded by SbBS512_E4429. Closed in the default model.
- 2 H+ + 2 Superoxide anion → Hydrogen peroxide + O2 in the cytosol. superoxide dismutase (EC 1.15.1.1), encoded by SbBS512_E4387 or SbBS512_E1853. Closed in the default model.

Sulfite metabolism
- Hydrogen cyanide + Thiosulfate → H+ + Sulfite + Thiocyanate in the cytosol. Cyanide sulfurtransferase (EC 2.8.1.1), encoded by SbBS512_E3807.

Iron uptake and metabolism
- 2 flavodoxin semi oxidized + NADPH → 2 Flavodoxin reduced + H+ + NADP+ in the cytosol. flavodoxin reductase (NADPH), encoded by (SbBS512_E0566 and SbBS512_E4406) or (SbBS512_E3315 and SbBS512_E4406).

Glutathione metabolism
- 2 Reduced glutathione + Hydrogen peroxide → Oxidized glutathione + 2 H2O in the cytosol. glutathione peridoxase (EC 1.11.1.9), encoded by SbBS512_E1914.

Butanoate metabolism
- CO2 + H2O ⇌ H+ + Bicarbonate in the cytosol. HCO3 equilibration reaction (EC 4.2.1.1), encoded by SbBS512_E0119.

Ubiquinone and other terpenoid-quinone biosynthesis
- chorismate → Isochorismate in the cytosol. Isochorismate Synthase, encoded by SbBS512_E0495.

Respiration
- ATP + Diphosphate ⇌ ADP + Inorganic triphosphate in the cytosol. polyphosphate kinase, encoded by SbBS512_E2875.
- ATP + Phosphate ⇌ ADP + Diphosphate in the cytosol. polyphosphate kinase, encoded by SbBS512_E2875.

Selenoamino acid metabolism
- ATP + H2O + Selenide → AMP + Phosphate + Selenophosphate in the cytosol. Selenophosphate synthase (EC 2.7.9.3), encoded by SbBS512_E2019.

Sulfur metabolism
- 5 H+ + 3 NADPH + Sulfite → 3 H2O + Hydrogen sulfide + 3 NADP+ in the cytosol. sulfite reductase (NADPH2), encoded by SbBS512_E3112 and SbBS512_E3111.

Cofactor and Prosthetic Group Metabolism
- Hydrogen peroxide + Reduced thioredoxin → 2 H2O + Oxidized thioredoxin in the cytosol. hydrogen peroxide reductase (thioredoxin) (EC 1.11.1.15, 1.11.1.16), encoded by (SbBS512_E2852 and SbBS512_E4140) or (SbBS512_E2852 and SbBS512_E2954) or SbBS512_E1914.

Glycine, serine, alanine, and threonine metabolism
- L-Allo-threonine → Acetaldehyde + Glycine in the cytosol. L-allo-Threonine Aldolase, encoded by SbBS512_E2916 or SbBS512_E2461.
- L-Threonine → Acetaldehyde + Glycine in the cytosol. Threonine aldolase, encoded by SbBS512_E2916 or SbBS512_E2461.

Nucleotides and nucleic acids
- 2 H2O + O2 + Urate → Allantoin + CO2 + Hydrogen peroxide in the cytosol. uricase (EC 1.7.3.3), no gene assigned.

Fatty acid oxidation
- Hexadecenoyl-CoA (n-C16:1CoA) → trans-Hexadec-2-enoyl-CoA in the cytosol. hexadecenoyl coa cis trans isomerization, encoded by SbBS512_E4316.

Translation
- 2 H+ + alpha-D-Ribose 5-phosphate + Uracil → H2O + Pseudouridine 5-phosphate in the cytosol. Pseudouridylate synthase, encoded by SbBS512_E2975.

Tyrosine metabolism
- 2-Hydroxyhepta-2-4-dienedioate ⇌ 2-Oxohept-3-ene-1,7-dioate in the cytosol. 2-hydroxyhepta-2,4-diene-1,7-dioate isomerase, encoded by SbBS512_E4890.

Purine synthesis
- 5-amino-1-(5-phospho-D-ribosyl)imidazole-4-carboxylate + L-Aspartate + ATP ⇌ (S)-2-[5-Amino-1-(5-phospho-D-ribosyl)imidazole-4-carboxamido]succinate + ADP + H+ + Phosphate in the cytosol. phosphoribosylaminoimidazolesuccinocarboxamide synthase, encoded by SbBS512_E2848.

Tryptophan metabolism
- 2-Oxoglutarate + L-Tryptophan ⇌ L-Glutamate + Indolepyruvate in the cytosol. tryptophan transaminase (EC 2.6.1.27), encoded by SbBS512_E4541.

Lysine metabolism
- 2 H2O + NAD+ + Piperideine → 5-Aminopentanoate + H+ + NADH in the cytosol. Piperideine dehydrogenase (EC 1.5.1), encoded by SbBS512_E3233.
- ATP + CoA + Glutarate → ADP + Glutaryl-CoA + Phosphate in the cytosol. glutaryl-CoA synthetase (EC 6.2.1.6), encoded by SbBS512_E0648.

Transport, extracellular
- H+ [extracellular space] + myo-Inositol [extracellular space] ⇌ H+ [cytosol] + myo-Inositol [cytosol]. inositol transport in via proton symport, no gene assigned.

Benzoate degradation
- CoA + 3-Oxoadipyl-CoA → Acetyl-CoA + Succinyl-CoA in the cytosol. 3-oxoadipyl-CoA thiolase (EC 2.3.1.16, 2.3.1.174), encoded by SbBS512_E3016.

Aminosugar metabolism
- UDP-N-acetyl-D-glucosamine → UDP-N-acetyl-D-galactosamine in the cytosol. UDP-N-acetylglucosamine 4-epimerase (EC 5.1.3.2, 5.1.3.7), encoded by SbBS512_E1190.

Other Amino Acid Metabolism
- Choline + NAD+ → Betaine aldehyde + H+ + NADH in the cytosol. choline dehydrogenase (EC 1.1.1, 1.1.1.1), encoded by SbBS512_E1406 or SbBS512_E4004.

Lipids
- NAD+ + Palmitoyl-CoA (n-C16:0CoA) → H+ + trans-Hexadec-2-enoyl-CoA + NADH in the cytosol. acyl-CoA dehydrogenase (hexadecanoyl-CoA), encoded by SbBS512_E0217.

Ubiquinone Biosynthesis
- 2-Octaprenyl-6-methoxy-1,4-benzoquinone + S-Adenosyl-L-methionine → 2-Octaprenyl-3-methyl-6-methoxy-1,4-benzoquinone + S-Adenosyl-L-homocysteine + H+ in the cytosol. URFGTT (EC 2.1.1.163, 2.1.1.201), encoded by SbBS512_E4305.

Aminosugars metabolism
- UDP-N-acetyl-D-glucosamine → UDP-N-acetyl-D-galactosamine in the cytosol. UDP-N-acetylglucosamine 4-epimerase (EC 5.1.3.2, 5.1.3.7), encoded by SbBS512_E1190.

Phenylalanine metabolism
- O2 + Phenylpyruvate → 2-Hydroxyphenylacetate + CO2 in the cytosol. Phenylpyruvate:oxygen oxidoreductase (hydroxylating,decarboxylating) (EC 1.13.11.27), encoded by SbBS512_E3135.